One subsystem of Model Exported from COBRA Toolbox (FLAGlab/MetaPeNTACore), a genome-scale metabolic model of an organism or community that the file does not name: 14 reactions and 54 genes.
The model file names no subsystems; reactions are grouped by the subsystem or pathway that their identifiers have in BiGG, VMH, KEGG or MetaCyc, so a group may be only a fragment of its pathway.

reaction | equation | compartment | EC | gene rule | PMID
3.1.3.56-RXN | H2O + D-myo-inositol (1,4,5)-trisphosphate → phosphate + D-myo-inositol (1,4)-bisphosphate | cytosol | 3.1.3.56 | G_PHVUL.003G228700 [PHVUL.003G228700] or G_PHVUL.003G074300 [PHVUL.003G074300] or G_PHVUL.002G005300 [PHVUL.002G005300] | -
3.1.3.57-RXN | H2O + D-myo-inositol (1,4)-bisphosphate → phosphate + 1D-myo-inositol 4-monophosphate | cytosol | 3.1.3.57 | G_PHVUL.002G190600 [PHVUL.002G190600] | -
2.7.1.134-RXN | ATP + D-myo-inositol (3,4,5,6)-tetrakisphosphate → H+ + ADP + D-myo-inositol 1,3,4,5,6-pentakisphosphate | cytosol | 2.7.1.134 | G_PHVUL.003G284100 [PHVUL.003G284100] or G_PHVUL.003G200900 [PHVUL.003G200900] or G_PHVUL.009G113600 [PHVUL.009G113600] or G_PHVUL.007G047700 [PHVUL.007G047700] | -
2.7.1.139-RXN | ATP + D-myo-inositol (1,3,4)-trisphosphate → H+ + ADP + D-myo-inositol (1,3,4,5)-tetrakisphosphate | cytosol | 2.7.1.159 | G_PHVUL.003G284100 [PHVUL.003G284100] or G_PHVUL.003G200900 [PHVUL.003G200900] or G_PHVUL.009G113600 [PHVUL.009G113600] or G_PHVUL.007G047700 [PHVUL.007G047700] or G_PHVUL.001G232000 [PHVUL.001G232000] or G_PHVUL.002G139700 [PHVUL.002G139700] | -
2.7.1.151-RXN | ATP + D-myo-inositol (1,4,5)-trisphosphate → H+ + ADP + D-myo-inositol (1,4,5,6)-tetrakisphosphate | cytosol | 2.7.1.151 | G_PHVUL.011G214900 [PHVUL.011G214900] | -
1-PHOSPHATIDYLINOSITOL-KINASE-RXN | ATP + a 1-phosphatidyl-1D-myo-inositol → H+ + ADP + a 1-phosphatidyl-1D-myo-inositol 4-phosphate | cytosol | 2.7.1.67 | G_PHVUL.010G114500 [PHVUL.010G114500] or G_PHVUL.003G037500 [PHVUL.003G037500] or G_PHVUL.009G052900 [PHVUL.009G052900] or G_PHVUL.009G149800 [PHVUL.009G149800] or G_PHVUL.009G009000 [PHVUL.009G009000] or G_PHVUL.008G025300 [PHVUL.008G025300] or G_PHVUL.001G117800 [PHVUL.001G117800] or G_PHVUL.006G113400 [PHVUL.006G113400] or G_PHVUL.002G271500 [PHVUL.002G271500] or G_PHVUL.002G299000 [PHVUL.002G299000] or G_PHVUL.002G165100 [PHVUL.002G165100] | -
2.7.1.68-RXN | ATP + a 1-phosphatidyl-1D-myo-inositol 4-phosphate → H+ + ADP + a 1-phosphatidyl-1D-myo-inositol 4,5-bisphosphate | cytosol | 2.7.1.68 | G_PHVUL.010G044000 [PHVUL.010G044000] or G_PHVUL.003G226200 [PHVUL.003G226200] or G_PHVUL.009G157200 [PHVUL.009G157200] or G_PHVUL.009G123000 [PHVUL.009G123000] or G_PHVUL.009G121200 [PHVUL.009G121200] or G_PHVUL.005G026200 [PHVUL.005G026200] or G_PHVUL.011G206300 [PHVUL.011G206300] or G_PHVUL.011G180000 [PHVUL.011G180000] or G_PHVUL.008G138500 [PHVUL.008G138500] or G_PHVUL.008G166900 [PHVUL.008G166900] or G_PHVUL.007G020500 [PHVUL.007G020500] or G_PHVUL.007G152000 [PHVUL.007G152000] or G_PHVUL.007G233500 [PHVUL.007G233500] or G_PHVUL.001G123800 [PHVUL.001G123800] or G_PHVUL.001G181400 [PHVUL.001G181400] or G_PHVUL.006G214700 [PHVUL.006G214700] or G_PHVUL.006G002100 [PHVUL.006G002100] or G_PHVUL.002G250000 [PHVUL.002G250000] or G_PHVUL.002G277600 [PHVUL.002G277600] | -
2.7.1.153-RXN | ATP + a 1-phosphatidyl-1D-myo-inositol 4,5-bisphosphate → H+ + ADP + 1-phosphatidyl-1D-myo-inositol 3,4,5-trisphosphate | cytosol | 2.7.1.153 | - | -
3.1.3.67-RXN | H2O + 1-phosphatidyl-1D-myo-inositol 3,4,5-trisphosphate → phosphate + a 1-phosphatidyl-1D-myo-inositol 4,5-bisphosphate | cytosol | 3.1.3.67 | G_PHVUL.008G036300 [PHVUL.008G036300] or G_PHVUL.007G038300 [PHVUL.007G038300] or G_PHVUL.002G015700 [PHVUL.002G015700] | -
2.7.1.154-RXN | ATP + a 1-phosphatidyl-1D-myo-inositol 4-phosphate → H+ + ADP + a 1-phosphatidyl-1D-myo-inositol 3,4-bisphosphate | cytosol | 2.7.1.154 | - | -
3.1.3.66-RXN | H2O + a 1-phosphatidyl-1D-myo-inositol 3,4-bisphosphate → phosphate + a 1-phosphatidyl-1D-myo-inositol 3-phosphate | cytosol | 3.1.3.66 | G_PHVUL.003G269400 [PHVUL.003G269400] or G_PHVUL.008G097750 [PHVUL.008G097750] or G_PHVUL.008G097800 [PHVUL.008G097800] or G_PHVUL.002G115600 [PHVUL.002G115600] | -
2.7.1.150-RXN | ATP + a 1-phosphatidyl-1D-myo-inositol 3-phosphate → H+ + ADP + 1-phosphatidyl-1D-myo-inositol 3,5-bisphosphate | cytosol | 2.7.1.150 | G_PHVUL.010G123500 [PHVUL.010G123500] or G_PHVUL.003G127000 [PHVUL.003G127000] or G_PHVUL.007G087000 [PHVUL.007G087000] or G_PHVUL.002G092900 [PHVUL.002G092900] | -
1-PHOSPHATIDYLINOSITOL-3-KINASE-RXN | ATP + a 1-phosphatidyl-1D-myo-inositol → H+ + ADP + a 1-phosphatidyl-1D-myo-inositol 3-phosphate | cytosol | 2.7.1.137 | G_PHVUL.003G290900 [PHVUL.003G290900] or G_PHVUL.002G070100 [PHVUL.002G070100] | -
2.7.1.149-RXN | ATP + a 1-phosphatidyl-1D-myo-inositol 5-phosphate → H+ + ADP + a 1-phosphatidyl-1D-myo-inositol 4,5-bisphosphate | cytosol | 2.7.1.149 | - | -

Subsystem: Inositol phosphate metabolism